(aminomethyl)phosphonate degradation in Faecalibacterium taiwanense
Subsystem of faecalibacterium_taiwanense (brovolia/bacmodel), a genome-scale metabolic model of Faecalibacterium taiwanense. It holds 6 reactions and 2 genes.

- H2O + PPi -> 2 Phosphate + H+ in the cytosol. diphosphate phosphohydrolase (EC 3.6.1.1), encoded by scaffold9_size116222_77.
- H2O + Triphosphate -> PPi + Phosphate + H+ in the cytosol. Triphosphate phosphohydrolase (EC 3.6.1.1), encoded by scaffold9_size116222_77.
- PRPP + Adenine -> PPi + H+ + AMP in the cytosol. AMP:diphosphate phospho-D-ribosyltransferase (EC 2.4.2.8), encoded by scaffold2_size492260_233.
- PRPP + Guanine -> PPi + H+ + GMP in the cytosol. GMP:diphosphate 5-phospho-alpha-D-ribosyltransferase (EC 2.4.2.22), encoded by scaffold2_size492260_233.
- PRPP + 5-Amino-4-imidazolecarboxyamide -> PPi + H+ + AICAR in the cytosol. 1-(5'-Phosphoribosyl)-5-amino-4-imidazolecarboxamide:pyrophosphate phosphoribosyltransferase (EC 2.4.2.7), no gene assigned.
- PPi + H+ + AICAR <-> PRPP + C04051 in the cytosol. adenine phosphoribosyltransferase (EC 2.4.2.7), no gene assigned.